AGORA 1.03 Fusobacterium necrophorum D12: Fatty acid oxidation
Organism: Fusobacterium necrophorum D12
9 reactions and 5 genes.

- Acetyl-CoA + Butanoyl-CoA <-> 3-Oxohexanoyl-CoA + CoA in the cytosol. acetyl-CoA C-acyltransferase (butanoyl-CoA) (r) (EC 2.3.1.16, 2.3.1.9), encoded by 556263.3.peg.1270 or 556263.3.peg.1270.
- Acetyl-CoA + Hexanoyl-CoA (n-C6:0CoA) <-> 3-Oxooctanoyl-CoA + CoA in the cytosol. acetyl-CoA C-acyltransferase (hexanoyl-CoA) (r) (EC 2.3.1.9), encoded by 556263.3.peg.1270.
- Acetyl-CoA + Octanoyl-CoA (n-C8:0CoA) <-> 3-Oxodecanoyl-CoA + CoA in the cytosol. acetyl-CoA C-acyltransferase (octanoyl-CoA) (r) (EC 2.3.1.16, 2.3.1.9), encoded by 556263.3.peg.1270.
- Acetyl-CoA + Decanoyl-CoA (n-C10:0CoA) <-> 3-Oxododecanoyl-CoA + CoA in the cytosol. acetyl-CoA C-acyltransferase (decanoyl-CoA) (r) (EC 2.3.1.9), encoded by 556263.3.peg.1270.
- Acetyl-CoA + Dodecanoyl-CoA (n-C12:0CoA) <-> 3-Oxotetradecanoyl-CoA + CoA in the cytosol. acetyl-CoA C-acyltransferase (dodecanoyl-CoA) (r) (EC 2.3.1.16, 2.3.1.9), encoded by 556263.3.peg.1270.
- Acetyl-CoA + Tetradecanoyl-CoA (n-C14:0CoA) <-> 3-oxopalmitoyl-CoA(4-) + CoA in the cytosol. acetyl-CoA C-acyltransferase (tetradecanoyl-CoA) (r) (EC 2.3.1.155, 2.3.1.16, 2.3.1.9), encoded by 556263.3.peg.1270.
- Acetyl-CoA + ATP + Bicarbonate -> ADP + H+ + Malonyl-CoA + phosphate in the cytosol. Acetyl Coenzyme A Carboxylase (EC 6.4.1.2), encoded by 556263.3.peg.1737.
- acyl carrier protein + Malonyl-CoA <-> CoA + Malonyl-[acyl-carrier protein] in the cytosol. Malonyl Coenzyme A-Acp Transacylase (EC 2.3.1.-, 2.3.1.0, 2.3.1.39), encoded by 556263.3.peg.26.
- acyl carrier protein + Acetyl-CoA <-> Acetyl-ACP + CoA in the cytosol. Acetyl Coenzyme A Acp Transacylase (EC 2.3.1.-, 2.3.1.179, 2.3.1.180), encoded by 556263.3.peg.25 and 556263.3.peg.28.